Pathway: Metabolic pathways - Sulfitobacter faviae (part 5 of 8)
KEGG pathway sfav01100
Organism: Sulfitobacter faviae (Prokaryotes > Bacteria > Alphaproteobacteria > Sulfitobacter)
The steps and any description are KEGG's general ones. This genome's genes are matched to them by orthology.

[NAD biosynthesis, tryptophan => quinolinate => NAD (module M00912, partly present)]
Step 5: 3-Hydroxyanthranilate <=> 2-Amino-3-carboxymuconate semialdehyde. Reaction R02665. No gene is listed for this step.
Step 6: 2-Amino-3-carboxymuconate semialdehyde <=> Quinolinate. Quinolinate + H2O <=> 2-Amino-3-carboxymuconate semialdehyde (R04293). Non-enzymatic.
Step 7: Quinolinate <=> Nicotinate D-ribonucleotide. Reaction R03348 (nadC), as in step 3 of module M00115.
Step 8: Nicotinate D-ribonucleotide <=> Deamino-NAD+. Reaction R03005 (PL335_13585), as in step 4 of module M00115.
Step 9: Deamino-NAD+ <=> NAD+. Reaction R00189 (PL335_13720), as in step 5 of module M00115. Alternatively: Reaction R00257 (PL335_16035), as in step 5 of module M00115.

[Ubiquinone biosynthesis, prokaryotes, chorismate (+ polyprenyl-PP) => ubiquinol (module M00117, partly present)]
Step 1: Chorismate <=> 4-Hydroxybenzoate. Reaction R01302. No gene is listed for this step.
Step 2: 4-Hydroxybenzoate + all-trans-Polyprenyl diphosphate <=> 4-Hydroxy-3-polyprenylbenzoate. all-trans-Polyprenyl diphosphate + 4-Hydroxybenzoate <=> 4-Hydroxy-3-polyprenylbenzoate + Diphosphate (R05000, EC 2.5.1.39). Catalysed by 4-hydroxybenzoate polyprenyltransferase: ubiA (PL335_02945).
Step 3: 4-Hydroxy-3-polyprenylbenzoate <=> 2-Polyprenylphenol. Reaction R04985. No gene is listed for this step.
Step 4: 2-Polyprenylphenol <=> 2-Polyprenyl-6-hydroxyphenol. Reaction R08768. No gene is listed for this step.
Step 5: 2-Polyprenyl-6-hydroxyphenol <=> 2-Polyprenyl-6-methoxyphenol. 2-Polyprenyl-6-hydroxyphenol + S-Adenosyl-L-methionine <=> 2-Polyprenyl-6-methoxyphenol + S-Adenosyl-L-homocysteine (R08769, EC 2.1.1.222). Catalysed by 2-polyprenyl-6-hydroxyphenyl methylase / 3-demethylubiquinone-9 3-methyltransferase: ubiG (PL335_00180).
Step 6: 2-Polyprenyl-6-methoxyphenol <=> 2-Methoxy-6-all-trans-polyprenyl-1,4-benzoquinol. 2-Polyprenyl-6-methoxyphenol + Oxygen <=> 2-Methoxy-6-all-trans-polyprenyl-1,4-benzoquinol + H2O (R12658, EC 1.14.13.-). Catalysed by 2-octaprenyl-6-methoxyphenol hydroxylase: PL335_01875, PL335_05185.
Step 7: 2-Methoxy-6-all-trans-polyprenyl-1,4-benzoquinol <=> 5-Methoxy-2-methyl-3-(all-trans-polyprenyl)benzene-1,4-diol. S-Adenosyl-L-methionine + 2-Methoxy-6-all-trans-polyprenyl-1,4-benzoquinol <=> S-Adenosyl-L-homocysteine + 5-Methoxy-2-methyl-3-(all-trans-polyprenyl)benzene-1,4-diol (R09737, EC 2.1.1.201). Catalysed by demethylmenaquinone methyltransferase / 2-methoxy-6-polyprenyl-1,4-benzoquinol methylase: ubiE (PL335_15590).
Step 8: 5-Methoxy-2-methyl-3-(all-trans-polyprenyl)benzene-1,4-diol <=> 3-Demethylubiquinol. Reaction R12067. No gene is listed for this step.
Step 9: 3-Demethylubiquinol <=> Ubiquinol. S-Adenosyl-L-methionine + 3-Demethylubiquinol <=> S-Adenosyl-L-homocysteine + Ubiquinol (R12657, EC 2.1.1.64). Catalysed by 2-polyprenyl-6-hydroxyphenyl methylase / 3-demethylubiquinone-9 3-methyltransferase: ubiG.

[Pyridoxal phosphate biosynthesis, erythrose-4P => pyridoxal-P (module M00124, partly present)]
Step 1: D-Erythrose 4-phosphate <=> 4-Phospho-D-erythronate. Reaction R01825. No gene is listed for this step.
Step 2: 4-Phospho-D-erythronate <=> 2-Oxo-3-hydroxy-4-phosphobutanoate. Reaction R04210. No gene is listed for this step.
Step 3: 2-Oxo-3-hydroxy-4-phosphobutanoate <=> O-Phospho-4-hydroxy-L-threonine. O-Phospho-4-hydroxy-L-threonine + 2-Oxoglutarate <=> 2-Oxo-3-hydroxy-4-phosphobutanoate + L-Glutamate (R05085, EC 2.6.1.52). Catalysed by phosphoserine aminotransferase: PL335_15550.
Step 4: O-Phospho-4-hydroxy-L-threonine <=> 2-Amino-3-oxo-4-phosphonooxybutyrate. O-Phospho-4-hydroxy-L-threonine + NAD+ <=> 2-Amino-3-oxo-4-phosphonooxybutyrate + NADH + H+ (R05681, EC 1.1.1.262). Catalysed by 4-hydroxythreonine-4-phosphate dehydrogenase: pdxA (PL335_08290).
Step 5: 2-Amino-3-oxo-4-phosphonooxybutyrate <=> 3-Amino-2-oxopropyl phosphate. 2-Amino-3-oxo-4-phosphonooxybutyrate <=> 3-Amino-2-oxopropyl phosphate + CO2 (R07406, EC 1.1.1.262). Catalysed by 4-hydroxythreonine-4-phosphate dehydrogenase: pdxA.
Step 6: 3-Amino-2-oxopropyl phosphate <=> Pyridoxine phosphate. 3-Amino-2-oxopropyl phosphate + 1-Deoxy-D-xylulose 5-phosphate <=> Pyridoxine phosphate + Orthophosphate + 2 H2O (R05838, EC 2.6.99.2). Catalysed by pyridoxine 5-phosphate synthase: PL335_14735.
Step 7: Pyridoxine phosphate <=> Pyridoxal phosphate. Pyridoxine phosphate + Oxygen <=> Hydrogen peroxide + Pyridoxal phosphate (R00278, EC 1.4.3.5). Catalysed by pyridoxamine 5'-phosphate oxidase: pdxH (PL335_08635).

[Betaine degradation, bacteria, betaine => pyruvate (module M00975, partly present)]
Step 1: Betaine <=> N,N-Dimethylglycine. Reaction R13016. No gene is listed for this step.
Step 2: N,N-Dimethylglycine <=> Sarcosine. N,N-Dimethylglycine + Tetrahydrofolate + Electron-transferring flavoprotein <=> Sarcosine + 5,10-Methylenetetrahydrofolate + Reduced electron-transferring flavoprotein (R01565, EC 1.5.8.4). Catalysed by dimethylglycine dehydrogenase: PL335_07650, PL335_13005.
Step 3: Sarcosine <=> Glycine. Sarcosine + H2O + Oxygen <=> Glycine + Formaldehyde + Hydrogen peroxide (R00610, EC 1.5.3.1). Catalysed by sarcosine oxidase, subunit alpha: PL335_10020; sarcosine oxidase, subunit beta: PL335_10035; sarcosine oxidase, subunit delta: PL335_10025; sarcosine oxidase, subunit gamma: PL335_10015. Alternatively: Sarcosine + Tetrahydrofolate + Oxygen <=> Glycine + 5,10-Methylenetetrahydrofolate + Hydrogen peroxide (R12967, EC 1.5.3.24). Catalysed by sarcosine oxidase, subunit alpha: PL335_10020; sarcosine oxidase, subunit beta: PL335_10035; sarcosine oxidase, subunit delta: PL335_10025; sarcosine oxidase, subunit gamma: PL335_10015.
Step 4: Glycine <=> L-Serine. Reaction R00945 (PL335_03460), as in step 1 of module M00140.
Step 5: L-Serine <=> Pyruvate. L-Serine <=> Pyruvate + Ammonia (R00220, EC 4.3.1.17, 4.3.1.19). Catalysed by L-serine dehydratase: PL335_04990; threonine dehydratase: ilvA (PL335_00275), PL335_02085, PL335_11185, PL335_15650.

[Tyrosine degradation, tyrosine => homogentisate (module M00044, partly present)]
Step 1: L-Tyrosine <=> 3-(4-Hydroxyphenyl)pyruvate. L-Tyrosine + 2-Oxoglutarate <=> 3-(4-Hydroxyphenyl)pyruvate + L-Glutamate (R00734, EC 2.6.1.1, 2.6.1.9). Catalysed by aspartate aminotransferase: PL335_04515; aspartate aminotransferase: PL335_01490; histidinol-phosphate aminotransferase: hisC, PL335_10630.
Step 2: 3-(4-Hydroxyphenyl)pyruvate <=> Homogentisate. 3-(4-Hydroxyphenyl)pyruvate + Oxygen <=> Homogentisate + CO2 (R02521, EC 1.13.11.27). Catalysed by 4-hydroxyphenylpyruvate dioxygenase: hppD (PL335_10205).
Step 3: Homogentisate <=> 4-Maleylacetoacetate. Homogentisate + Oxygen <=> 4-Maleylacetoacetate (R02519, EC 1.13.11.5). Catalysed by homogentisate 1,2-dioxygenase: hmgA (PL335_14300).
Step 4: 4-Maleylacetoacetate <=> 4-Fumarylacetoacetate. Reaction R03181. No gene is listed for this step.
Step 5: 4-Fumarylacetoacetate <=> Acetoacetate + Fumarate. Acetoacetate + Fumarate <=> 4-Fumarylacetoacetate + H2O (R01364, EC 3.7.1.2). Catalysed by fumarylacetoacetase: fahA (PL335_14305).

[Galactonate degradation, De Ley-Doudoroff pathway, galactonate => glycerate-3P (module M00552, partly present)]
Step 1: D-Galactonate <=> 2-Dehydro-3-deoxy-D-galactonate. D-Galactonate <=> 2-Dehydro-3-deoxy-D-galactonate + H2O (R03033, EC 4.2.1.6). Catalysed by galactonate dehydratase: PL335_03655.
Step 2: 2-Dehydro-3-deoxy-D-galactonate <=> 2-Dehydro-3-deoxy-6-phospho-D-galactonate. ATP + 2-Dehydro-3-deoxy-D-galactonate <=> ADP + 2-Dehydro-3-deoxy-6-phospho-D-galactonate (R03387, EC 2.7.1.58). Catalysed by 2-dehydro-3-deoxygalactonokinase: PL335_09520.
Step 3: 2-Dehydro-3-deoxy-6-phospho-D-galactonate <=> D-Glyceraldehyde 3-phosphate. Reaction R01064. No gene is listed for this step.
Step 4: D-Glyceraldehyde 3-phosphate <=> 3-Phospho-D-glyceroyl phosphate. Reaction R01061 (gap, PL335_16935), as in step 5 of module M00003.
Step 5: 3-Phospho-D-glyceroyl phosphate <=> 3-Phospho-D-glycerate. Reaction R01512 (PL335_09080), as in step 4 of module M00003.

[UDP-ManNAc3NAcA biosynthesis, UDP-GlcNAc => UDP-ManNAc3NAcA (module M01035, partly present)]
Step 1: UDP-N-acetyl-alpha-D-glucosamine <=> UDP-N-acetyl-2-amino-2-deoxy-D-glucuronate. UDP-N-acetyl-alpha-D-glucosamine + 2 NAD+ + H2O <=> UDP-N-acetyl-2-amino-2-deoxy-D-glucuronate + 2 NADH + 2 H+ (R00421, EC 1.1.1.136). Catalysed by UDP-N-acetyl-D-glucosamine dehydrogenase: PL335_17215.
Step 2: UDP-N-acetyl-2-amino-2-deoxy-D-glucuronate <=> UDP-2-acetamido-2-deoxy-alpha-D-ribo-hex-3-uluronate. UDP-N-acetyl-2-amino-2-deoxy-D-glucuronate + NAD+ <=> UDP-2-acetamido-2-deoxy-alpha-D-ribo-hex-3-uluronate + NADH + H+ (R10140, EC 1.1.1.335). Catalysed by UDP-N-acetyl-2-amino-2-deoxyglucuronate dehydrogenase: PL335_17210.
Step 3: UDP-2-acetamido-2-deoxy-alpha-D-ribo-hex-3-uluronate <=> UDP-2-acetamido-3-amino-2,3-dideoxy-alpha-D-glucuronate. UDP-2-acetamido-2-deoxy-alpha-D-ribo-hex-3-uluronate + L-Glutamate <=> UDP-2-acetamido-3-amino-2,3-dideoxy-alpha-D-glucuronate + 2-Oxoglutarate (R10141, EC 2.6.1.98). Catalysed by UDP-2-acetamido-2-deoxy-ribo-hexuluronate aminotransferase: PL335_17200.
Step 4: UDP-2-acetamido-3-amino-2,3-dideoxy-alpha-D-glucuronate <=> UDP-2,3-diacetamido-2,3-dideoxy-alpha-D-glucuronate. Acetyl-CoA + UDP-2-acetamido-3-amino-2,3-dideoxy-alpha-D-glucuronate <=> CoA + UDP-2,3-diacetamido-2,3-dideoxy-alpha-D-glucuronate (R10100, EC 2.3.1.201). Catalysed by UDP-2-acetamido-3-amino-2,3-dideoxy-glucuronate N-acetyltransferase: PL335_17205.
Step 5: UDP-2,3-diacetamido-2,3-dideoxy-alpha-D-glucuronate <=> UDP-2,3-diacetamido-2,3-dideoxy-alpha-D-mannuronate. Reaction R09600. No gene is listed for this step.

[Phenylalanine biosynthesis, chorismate => phenylpyruvate => phenylalanine (module M00024, partly present)]
Step 1: Chorismate <=> Prephenate (R01715, EC 5.4.99.5). Catalysed by chorismate mutase: PL335_14230.
Step 2: Prephenate <=> Phenylpyruvate. Prephenate <=> Phenylpyruvate + H2O + CO2 (R01373, EC 4.2.1.51). Catalysed by prephenate dehydratase: PL335_14420.
Step 3: Phenylpyruvate <=> L-Phenylalanine. L-Phenylalanine + 2-Oxoglutarate <=> Phenylpyruvate + L-Glutamate (R00694, EC 2.6.1.1, 2.6.1.9). Catalysed by aspartate aminotransferase: PL335_04515; aspartate aminotransferase: PL335_01490; histidinol-phosphate aminotransferase: hisC, PL335_10630.

[GABA (gamma-Aminobutyrate) shunt (module M00027, partly present)]
Step 1: L-Glutamate <=> 4-Aminobutanoate. Reaction R00261. No gene is listed for this step.
Step 2: 4-Aminobutanoate <=> Succinate semialdehyde. 4-Aminobutanoate + 2-Oxoglutarate <=> Succinate semialdehyde + L-Glutamate (R01648, EC 2.6.1.19). Catalysed by 4-aminobutyrate aminotransferase / (S)-3-amino-2-methylpropionate transaminase / 5-aminovalerate transaminase: gabT.
Step 3: Succinate semialdehyde <=> Succinate. Succinate semialdehyde + NAD+ + H2O <=> Succinate + NADH + H+ (R00713, EC 1.2.1.16). Catalysed by succinate-semialdehyde dehydrogenase / glutarate-semialdehyde dehydrogenase: PL335_01445, PL335_11150. Alternatively: Succinate semialdehyde + NADP+ + H2O <=> Succinate + NADPH + H+ (R00714, EC 1.2.1.16, 1.2.1.79). Catalysed by succinate-semialdehyde dehydrogenase / glutarate-semialdehyde dehydrogenase: PL335_01445, PL335_11150.

[CMP-KDO biosynthesis, ribulose-5P => CMP-KDO (module M00063, partly present)]
Step 1: D-Ribulose 5-phosphate <=> D-Arabinose 5-phosphate. D-Arabinose 5-phosphate <=> D-Ribulose 5-phosphate (R01530, EC 5.3.1.13). Catalysed by arabinose-5-phosphate isomerase: PL335_00870.
Step 2: D-Arabinose 5-phosphate <=> 3-Deoxy-D-manno-octulosonate 8-phosphate. 3-Deoxy-D-manno-octulosonate 8-phosphate + Orthophosphate <=> Phosphoenolpyruvate + D-Arabinose 5-phosphate + H2O (R03254, EC 2.5.1.55). Catalysed by 2-dehydro-3-deoxyphosphooctonate aldolase (KDO 8-P synthase): kdsA (PL335_11010).
Step 3: 3-Deoxy-D-manno-octulosonate 8-phosphate <=> 3-Deoxy-D-manno-octulosonate. Reaction R03350. No gene is listed for this step.
Step 4: 3-Deoxy-D-manno-octulosonate <=> CMP-3-deoxy-D-manno-octulosonate. CTP + 3-Deoxy-D-manno-octulosonate <=> Diphosphate + CMP-3-deoxy-D-manno-octulosonate (R03351, EC 2.7.7.38). Catalysed by 3-deoxy-manno-octulosonate cytidylyltransferase (CMP-KDO synthetase): PL335_00070.

[Isoleucine biosynthesis, pyruvate => 2-oxobutanoate (module M00535, partly present)]
Step 1: Pyruvate <=> (R)-2-Methylmalate. Reaction R07399. No gene is listed for this step.
Step 2: (R)-2-Methylmalate <=> 2-Methylmaleate. (R)-2-Methylmalate <=> 2-Methylmaleate + H2O (R03896, EC 4.2.1.35). Catalysed by 3-isopropylmalate/(R)-2-methylmalate dehydratase large subunit: leuC; 3-isopropylmalate/(R)-2-methylmalate dehydratase small subunit: leuD.
Step 3: 2-Methylmaleate <=> D-erythro-3-Methylmalate. 2-Methylmaleate + H2O <=> D-erythro-3-Methylmalate (R03898, EC 4.2.1.35). Catalysed by 3-isopropylmalate/(R)-2-methylmalate dehydratase large subunit: leuC; 3-isopropylmalate/(R)-2-methylmalate dehydratase small subunit: leuD.
Step 4: D-erythro-3-Methylmalate <=> 2-Oxobutanoate. 2-Oxobutanoate + CO2 + NADH + H+ <=> D-erythro-3-Methylmalate + NAD+ (R00994, EC 1.1.1.85). Catalysed by 3-isopropylmalate dehydrogenase: leuB.

[Hydroxyproline degradation, trans-4-hydroxy-L-proline => 2-oxoglutarate (module M00948, partly present)]
Step 1: Hydroxyproline <=> cis-4-Hydroxy-D-proline (R03296, EC 5.1.1.8). Catalysed by 4-hydroxyproline epimerase: PL335_15955.
Step 2: cis-4-Hydroxy-D-proline <=> 1-Pyrroline-4-hydroxy-2-carboxylate. Reaction R11428. No gene is listed for this step.
Step 3: 1-Pyrroline-4-hydroxy-2-carboxylate <=> 2,5-Dioxopentanoate. 1-Pyrroline-4-hydroxy-2-carboxylate + H2O <=> 2,5-Dioxopentanoate + Ammonia (R02280, EC 3.5.4.22). Catalysed by 1-pyrroline-4-hydroxy-2-carboxylate deaminase: PL335_16215.
Step 4: 2,5-Dioxopentanoate <=> 2-Oxoglutarate. 2,5-Dioxopentanoate + NADP+ + H2O <=> 2-Oxoglutarate + NADPH + H+ (R00264, EC 1.2.1.26, 1.2.1.3). Catalysed by aldehyde dehydrogenase (NAD+): PL335_02045, PL335_06570, PL335_16315; 2,5-dioxopentanoate dehydrogenase: PL335_15775, PL335_15985.

[Thiamine salvage pathway, HMP/HET => TMP (module M00899, partly present)]
Step 1: 5-(2-Hydroxyethyl)-4-methylthiazole <=> 4-Methyl-5-(2-phosphooxyethyl)thiazole. Reaction R04448. No gene is listed for this step.
Step 2: New starting compound: 4-Amino-5-hydroxymethyl-2-methylpyrimidine <=> 4-Amino-2-methyl-5-(phosphooxymethyl)pyrimidine. ATP + 4-Amino-5-hydroxymethyl-2-methylpyrimidine <=> ADP + 4-Amino-2-methyl-5-(phosphooxymethyl)pyrimidine (R03471, EC 2.7.1.49). Catalysed by hydroxymethylpyrimidine/phosphomethylpyrimidine kinase: thiD (PL335_09665).
Step 3: 4-Amino-2-methyl-5-(phosphooxymethyl)pyrimidine <=> 4-Amino-5-hydroxymethyl-2-methylpyrimidine diphosphate. ATP + 4-Amino-2-methyl-5-(phosphooxymethyl)pyrimidine <=> ADP + 4-Amino-5-hydroxymethyl-2-methylpyrimidine diphosphate (R04509, EC 2.7.4.7). Catalysed by hydroxymethylpyrimidine/phosphomethylpyrimidine kinase: thiD.
Step 4: 4-Amino-5-hydroxymethyl-2-methylpyrimidine diphosphate + 4-Methyl-5-(2-phosphooxyethyl)thiazole <=> Thiamin monophosphate. 4-Amino-5-hydroxymethyl-2-methylpyrimidine diphosphate + 4-Methyl-5-(2-phosphooxyethyl)thiazole <=> Diphosphate + Thiamin monophosphate (R03223, EC 2.5.1.3). Catalysed by thiamine-phosphate pyrophosphorylase: PL335_07150, PL335_09685.

[UDP-MurNAc biosynthesis, anhMurNAc => UDP-MurNAc (module M00996, partly present)]
Step 1: 1,6-Anhydro-N-acetyl-beta-muramate <=> N-Acetylmuramic acid 6-phosphate. ATP + 1,6-Anhydro-N-acetyl-beta-muramate + H2O <=> ADP + N-Acetylmuramic acid 6-phosphate (R12755, EC 2.7.1.170). Catalysed by anhydro-N-acetylmuramic acid kinase: PL335_08410.
Step 2: N-Acetylmuramic acid 6-phosphate <=> N-Acetylmuramate. Reaction R11785. No gene is listed for this step.
Step 3: N-Acetylmuramate <=> N-Acetylmuramic acid alpha-1-phosphate. N-Acetylmuramate + ATP <=> N-Acetylmuramic acid alpha-1-phosphate + ADP (R11024, EC 2.7.1.221). Catalysed by N-acetylmuramate 1-kinase: PL335_00455.
Step 4: N-Acetylmuramic acid alpha-1-phosphate <=> UDP-N-acetylmuramate. N-Acetylmuramic acid alpha-1-phosphate + UTP <=> UDP-N-acetylmuramate + Diphosphate (R11025, EC 2.7.7.99). Catalysed by N-acetyl-alpha-D-muramate 1-phosphate uridylyltransferase: PL335_00450.

[Methionine degradation (module M00035, partly present)]
Step 1: L-Methionine <=> S-Adenosyl-L-methionine. Orthophosphate + Diphosphate + S-Adenosyl-L-methionine <=> ATP + L-Methionine + H2O (R00177, EC 2.5.1.6). Catalysed by S-adenosylmethionine synthetase: metK (PL335_11070).
Step 2: S-Adenosyl-L-methionine <=> S-Adenosyl-L-homocysteine. Reaction R04858. No gene is listed for this step.
Step 3: S-Adenosyl-L-homocysteine <=> L-Homocysteine. S-Adenosyl-L-homocysteine + H2O <=> Adenosine + L-Homocysteine (R00192, EC 3.13.2.1). Catalysed by adenosylhomocysteinase: ahcY (PL335_00500).
Step 4: L-Serine + L-Homocysteine <=> L-Cystathionine. Reaction R01290. No gene is listed for this step.

[GABA biosynthesis, eukaryotes, putrescine => GABA (module M00135, partly present)]
Step 1: Putrescine <=> N-Acetylputrescine. Reaction R01156. No gene is listed for this step.
Step 2: N-Acetylputrescine <=> N4-Acetylaminobutanal. N-Acetylputrescine + H2O + Oxygen <=> N4-Acetylaminobutanal + Ammonia + Hydrogen peroxide (R04025, EC 1.4.3.4). Catalysed by monoamine oxidase: PL335_12605, PL335_16750.
Step 3: N4-Acetylaminobutanal <=> 4-Acetamidobutanoate. N4-Acetylaminobutanal + NAD+ + H2O <=> 4-Acetamidobutanoate + NADH + H+ (R05050, EC 1.2.1.3). Catalysed by aldehyde dehydrogenase (NAD+): PL335_02045, PL335_06570, PL335_16315.
Step 4: 4-Acetamidobutanoate <=> 4-Aminobutanoate. Reaction R01987. No gene is listed for this step.

[Dimethylsulfoniopropionate (DMSP) degradation, demethylation pathway, DMSP => methanethiol (module M00990, partly present)]
Step 1: S,S-Dimethyl-beta-propiothetin <=> 3-(Methylthio)propanoate. Reaction R10333. No gene is listed for this step.
Step 2: 3-(Methylthio)propanoate <=> 3-(Methylthio)propanoyl-CoA. ATP + 3-(Methylthio)propanoate + CoA <=> AMP + Diphosphate + 3-(Methylthio)propanoyl-CoA (R10820, EC 6.2.1.44). Catalysed by 3-(methylthio)propionyl---CoA ligase: PL335_03530, PL335_07205.
Step 3: 3-(Methylthio)propanoyl-CoA <=> 3-(Methylthio)acryloyl-CoA. 3-(Methylthio)propanoyl-CoA + Acceptor <=> 3-(Methylthio)acryloyl-CoA + Reduced acceptor (R11130, EC 1.3.99.41). Catalysed by 3-(methylsulfanyl)propanoyl-CoA dehydrogenase: PL335_03015, PL335_03570.
Step 4: 3-(Methylthio)acryloyl-CoA <=> Methanethiol + Acetaldehyde. Reaction R10936. No gene is listed for this step.

[Further reactions]
- (25R)-3alpha,7alpha,12alpha-Trihydroxy-5beta-cholestan-26-oyl-CoA <=> (25S)-3alpha,7alpha,12alpha-Trihydroxy-5beta-cholestan-26-oyl-CoA (R08734, EC 5.1.99.4). Catalysed by alpha-methylacyl-CoA racemase: PL335_00800.
- (25R)-3alpha,7alpha-Dihydroxy-5beta-cholestanoyl-CoA <=> (25S)-3alpha,7alpha-Dihydroxy-5beta-cholestanoyl-CoA (R08739, EC 5.1.99.4). Catalysed by alpha-methylacyl-CoA racemase: PL335_00800.
- 3-Oxo-OPC8-CoA <=> OPC6-CoA. OPC6-CoA + Acetyl-CoA <=> CoA + 3-Oxo-OPC8-CoA (R07891, EC 2.3.1.16). Catalysed by acetyl-CoA acyltransferase: PL335_13120.
- 3-Oxo-OPC6-CoA <=> OPC4-CoA. OPC4-CoA + Acetyl-CoA <=> CoA + 3-Oxo-OPC6-CoA (R07895, EC 2.3.1.16). Catalysed by acetyl-CoA acyltransferase: PL335_13120.
- 3-Oxo-OPC4-CoA <=> (+)-7-Isojasmonic acid CoA. (+)-7-Isojasmonic acid CoA + Acetyl-CoA <=> CoA + 3-Oxo-OPC4-CoA (R07899, EC 2.3.1.16). Catalysed by acetyl-CoA acyltransferase: PL335_13120.
- Pyruvate <=> Oxaloacetate. ATP + Pyruvate + HCO3- <=> ADP + Orthophosphate + Oxaloacetate (R00344, EC 6.4.1.1). Catalysed by pyruvate carboxylase: PL335_05225.
- 2-Oxoglutarate <=> L-Glutamate. L-Glutamate + NADP+ + H2O <=> 2-Oxoglutarate + Ammonia + NADPH + H+ (R00248, EC 1.4.1.13, 1.4.1.3). Catalysed by glutamate dehydrogenase (NAD(P)+): PL335_10480; glutamate synthase (NADPH) large chain: gltB (PL335_01055); glutamate synthase (NADPH) small chain: PL335_01050.
- 5'-Methylthioadenosine <=> S-Methyl-5-thio-D-ribose 1-phosphate. 5'-Methylthioadenosine + Orthophosphate <=> Adenine + S-Methyl-5-thio-D-ribose 1-phosphate (R01402, EC 2.4.2.28). Catalysed by 5'-methylthioadenosine phosphorylase: PL335_04010; purine-nucleoside/S-methyl-5'-thioadenosine phosphorylase / adenosine deaminase: pgeF.
- Phosphoenolpyruvate <=> Pyruvate. ATP + Pyruvate <=> ADP + Phosphoenolpyruvate (R00200, EC 2.7.1.40). Catalysed by pyruvate kinase: pyk (PL335_14605).
- (1R,6R)-6-Hydroxy-2-succinylcyclohexa-2,4-diene-1-carboxylate <=> 2-Succinylbenzoate. 2-Succinylbenzoate + H2O <=> (1R,6R)-6-Hydroxy-2-succinylcyclohexa-2,4-diene-1-carboxylate (R04031, EC 4.2.1.113). Catalysed by o-succinylbenzoate synthase: menC (PL335_12780).
- Delta1-Piperideine-2-carboxylate <=> L-Pipecolate. L-Pipecolate + NADP+ <=> Delta1-Piperideine-2-carboxylate + NADPH + H+ (R02203, EC 1.5.1.21). Catalysed by delta1-piperideine-2-carboxylate reductase: PL335_15990.
- D-Glycerate <=> 2-Phospho-D-glycerate. D-Glycerate + ATP <=> 2-Phospho-D-glycerate + ADP (R08572, EC 2.7.1.165). Catalysed by glycerate 2-kinase: PL335_11205.
- N6-(L-1,3-Dicarboxypropyl)-L-lysine <=> L-Lysine. N6-(L-1,3-Dicarboxypropyl)-L-lysine + NAD+ + H2O <=> L-Lysine + 2-Oxoglutarate + NADH + H+ (R00715, EC 1.5.1.7). Catalysed by saccharopine dehydrogenase (NAD+, L-lysine forming): PL335_02115.
- 1-Deoxy-D-xylulose 5-phosphate + Iminoglycine + Thiocarboxy-[sulfur-carrier protein] <=> 2-[(2R,5Z)-2-Carboxy-4-methylthiazol-5(2H)-ylidene]ethyl phosphate. 1-Deoxy-D-xylulose 5-phosphate + Iminoglycine + Thiocarboxy-[sulfur-carrier protein] <=> 2-[(2R,5Z)-2-Carboxy-4-methylthiazol-5(2H)-ylidene]ethyl phosphate + Sulfur-carrier protein + 2 H2O (R10247, EC 2.8.1.10). Catalysed by thiazole synthase: PL335_09680.
- 4-Amino-5-hydroxymethyl-2-methylpyrimidine diphosphate + 2-(2-Carboxy-4-methylthiazol-5-yl)ethyl phosphate <=> Thiamin monophosphate. 4-Amino-5-hydroxymethyl-2-methylpyrimidine diphosphate + 2-(2-Carboxy-4-methylthiazol-5-yl)ethyl phosphate <=> Thiamin monophosphate + Diphosphate + CO2 (R10712, EC 2.5.1.3). Catalysed by thiamine-phosphate pyrophosphorylase: PL335_07150, PL335_09685.
- Demethylmenaquinol <=> Menaquinol. Demethylmenaquinol + S-Adenosyl-L-methionine <=> Menaquinol + S-Adenosyl-L-homocysteine (R09736, EC 2.1.1.163). Catalysed by demethylmenaquinone methyltransferase / 2-methoxy-6-polyprenyl-1,4-benzoquinol methylase: ubiE.
- D-Xylulose <=> D-Xylulose 5-phosphate. ATP + D-Xylulose <=> ADP + D-Xylulose 5-phosphate (R01639, EC 2.7.1.17). Catalysed by xylulokinase: xylB (PL335_15880).
- trans-Cinnamate <=> cis-3-(3-Carboxyethenyl)-3,5-cyclohexadiene-1,2-diol. trans-Cinnamate + Oxygen + NADH + H+ <=> cis-3-(3-Carboxyethenyl)-3,5-cyclohexadiene-1,2-diol + NAD+ (R06783, EC 1.14.12.19). Catalysed by 3-phenylpropionate/trans-cinnamate dioxygenase ferredoxin reductase component: PL335_01550.
- trans-3-Hydroxycinnamate <=> trans-2,3-Dihydroxycinnamate. trans-3-Hydroxycinnamate + Oxygen + NADH + H+ <=> trans-2,3-Dihydroxycinnamate + H2O + NAD+ (R06787, EC 1.14.13.127). Catalysed by 3-(3-hydroxy-phenyl)propionate hydroxylase: PL335_14320.
- Coproporphyrin III <=> Fe-coproporphyrin III. Fe-coproporphyrin III + 2 H+ <=> Coproporphyrin III + Fe2+ (R11329, EC 4.99.1.9). Catalysed by protoporphyrin/coproporphyrin ferrochelatase: hemH.
- Glycine <=> Iminoglycine. Glycine + Oxygen <=> Iminoglycine + Hydrogen peroxide (R07463, EC 1.4.3.19). Catalysed by glycine oxidase: PL335_09670, PL335_14935.
- (Z)-But-2-ene-1,2,3-tricarboxylate <=> (2S,3R)-3-Hydroxybutane-1,2,3-tricarboxylate. (2S,3R)-3-Hydroxybutane-1,2,3-tricarboxylate <=> (Z)-But-2-ene-1,2,3-tricarboxylate + H2O (R04425, EC 4.2.1.99). Catalysed by aconitate hydratase A / 2-methylisocitrate dehydratase: acnA.
- Oxaloacetate <=> L-Aspartate. L-Aspartate + 2-Oxoglutarate <=> Oxaloacetate + L-Glutamate (R00355, EC 2.6.1.1). Catalysed by aspartate aminotransferase: PL335_04515; aspartate aminotransferase: PL335_01490.
- Glycine <=> 5-Aminolevulinate. Succinyl-CoA + Glycine <=> 5-Aminolevulinate + CoA + CO2 (R00830, EC 2.3.1.37). Catalysed by 5-aminolevulinate synthase: hemA (PL335_06010).
- Sirohydrochlorin <=> Siroheme. Siroheme + 2 H+ <=> Fe2+ + Sirohydrochlorin (R02864, EC 4.99.1.4). Catalysed by uroporphyrin-III C-methyltransferase / precorrin-2 dehydrogenase / sirohydrochlorin ferrochelatase: cysG.
- N-Acetyl-L-citrulline <=> L-Citrulline. N-Acetyl-L-citrulline + H2O <=> Acetate + L-Citrulline (R09107, EC 3.5.1.16). Catalysed by acetylornithine deacetylase: argE, PL335_12485.
- Anthraniloyl-CoA <=> 2-Methylquinolin-4-ol. Anthraniloyl-CoA + 2 Malonyl-CoA <=> 2-Methylquinolin-4-ol + 3 CO2 + 3 CoA (R12049, EC 2.3.1.-). Catalysed by acyl carrier protein: PL335_07940, PL335_09210.
- Indoleglycerol phosphate <=> Indole. Indoleglycerol phosphate <=> Indole + D-Glyceraldehyde 3-phosphate (R02340, EC 4.2.1.20). Catalysed by tryptophan synthase alpha chain: trpA; tryptophan synthase beta chain: trpB.
- 2-Dehydropantoate <=> (R)-Pantoate. (R)-Pantoate + NADP+ <=> 2-Dehydropantoate + NADPH + H+ (R02472, EC 1.1.1.169). Catalysed by 2-dehydropantoate 2-reductase: PL335_10950, PL335_16555.
- Acetate <=> Acetyl phosphate. ATP + Acetate <=> ADP + Acetyl phosphate (R00315, EC 2.7.2.1). Catalysed by acetate kinase: PL335_14895.
- Acetate <=> Acetyl-CoA. ATP + Acetate + CoA <=> AMP + Diphosphate + Acetyl-CoA (R00235, EC 6.2.1.1). Catalysed by acetyl-CoA synthetase: PL335_05625, acs (PL335_10110).
- 5,10-Methylenetetrahydrofolate <=> 5-Methyltetrahydrofolate. 5-Methyltetrahydrofolate + NAD+ <=> 5,10-Methylenetetrahydrofolate + NADH + H+ (R07168, EC 1.5.1.54). Catalysed by methylenetetrahydrofolate reductase (NADH): PL335_07545, PL335_10335.
- Thiamine <=> Thiamin diphosphate. ATP + Thiamine <=> AMP + Thiamin diphosphate (R00619, EC 2.7.6.2). Catalysed by thiamine pyrophosphokinase: PL335_04770.
- L-Tryptophan <=> Tryptamine. L-Tryptophan <=> Tryptamine + CO2 (R00685, EC 4.1.1.105, 4.1.1.28). Catalysed by aromatic-L-amino-acid/L-tryptophan decarboxylase: PL335_09530.
- UDP-N-acetyl-alpha-D-glucosamine <=> UDP-2-acetamido-4-dehydro-2,6-dideoxyglucose. UDP-N-acetyl-alpha-D-glucosamine <=> UDP-2-acetamido-4-dehydro-2,6-dideoxyglucose + H2O (R10266, EC 4.2.1.135). Catalysed by UDP-N-acetylglucosamine 4,6-dehydratase: PL335_17130.
- 2-trans,6-trans-Farnesal <=> Farnesoic acid. 2-trans,6-trans-Farnesal + NAD+ + H2O <=> Farnesoic acid + NADH + H+ (R08146, EC 1.2.1.3). Catalysed by aldehyde dehydrogenase (NAD+): PL335_02045, PL335_06570, PL335_16315.
- (S)-Malate <=> Glyoxylate. (S)-Malate + CoA <=> Acetyl-CoA + H2O + Glyoxylate (R00472, EC 2.3.3.9). Catalysed by malate synthase: PL335_05460.
- 5-Hydroxyisourate <=> 5-Hydroxy-2-oxo-4-ureido-2,5-dihydro-1H-imidazole-5-carboxylate. 5-Hydroxyisourate + H2O <=> 5-Hydroxy-2-oxo-4-ureido-2,5-dihydro-1H-imidazole-5-carboxylate (R06601, EC 3.5.2.17). Catalysed by 5-hydroxyisourate hydrolase: uraH (PL335_07590), uraH (PL335_16955).
- (S)-Allantoin <=> Allantoate. (S)-Allantoin + H2O <=> Allantoate (R02425, EC 3.5.2.5). Catalysed by allantoinase: puuE (PL335_07585), puuE (PL335_16950).
- Maleic acid <=> Fumarate (R01087, EC 5.2.1.1). Catalysed by maleate isomerase: PL335_15420.
- L-Threonine <=> 2-Oxobutanoate. L-Threonine <=> 2-Oxobutanoate + Ammonia (R00996, EC 4.3.1.19). Catalysed by threonine dehydratase: ilvA, PL335_02085, PL335_11185, PL335_15650.
- 7,8-Dihydroneopterin 3'-triphosphate <=> 6-Pyruvoyltetrahydropterin. 7,8-Dihydroneopterin 3'-triphosphate <=> 6-Pyruvoyltetrahydropterin + Triphosphate (R04286, EC 4.2.3.12). Catalysed by 6-pyruvoyltetrahydropterin/6-carboxytetrahydropterin synthase: queD.
- L-Tyrosine <=> Tyramine. L-Tyrosine <=> Tyramine + CO2 (R00736, EC 4.1.1.28). Catalysed by aromatic-L-amino-acid/L-tryptophan decarboxylase: PL335_09530.
- Ammonia <=> L-Glutamine. ATP + L-Glutamate + Ammonia <=> ADP + Orthophosphate + L-Glutamine (R00253, EC 6.3.1.2). Catalysed by glutamine synthetase: PL335_00595, PL335_04675, PL335_04685, glnA (PL335_09805), PL335_12320.
- (2R)-3-Sulfolactate <=> 3-Sulfopyruvate. (2R)-3-Sulfolactate + NAD+ <=> 3-Sulfopyruvate + NADH + H+ (R07136, EC 1.1.1.37). Catalysed by malate dehydrogenase: mdh.
- 3-Oxopropanoate <=> Acetyl-CoA. 3-Oxopropanoate + CoA + NAD+ <=> Acetyl-CoA + CO2 + NADH + H+ (R00705, EC 1.2.1.18, 1.2.1.27). Catalysed by malonate-semialdehyde dehydrogenase (acetylating) / methylmalonate-semialdehyde dehydrogenase: PL335_08985.
- 3-Oxopropanoate <=> Acetyl-CoA. 3-Oxopropanoate + CoA + NADP+ <=> Acetyl-CoA + CO2 + NADPH + H+ (R00706, EC 1.2.1.18). Catalysed by malonate-semialdehyde dehydrogenase (acetylating) / methylmalonate-semialdehyde dehydrogenase: PL335_08985.
- O-Phospho-L-homoserine <=> L-Threonine. O-Phospho-L-homoserine + H2O <=> L-Threonine + Orthophosphate (R01466, EC 4.2.3.1). Catalysed by threonine synthase: thrC (PL335_03985).
- Reduced FMN <=> FMN. Reduced FMN + NAD+ <=> FMN + NADH + H+ (R05705, EC 1.5.1.42). Catalysed by sulfoquinovose monooxygenase component: PL335_10125.
- Trimethylamine <=> 2-(Methylthio)ethanesulfonate. Trimethylamine + Coenzyme M <=> 2-(Methylthio)ethanesulfonate + Dimethylamine (R09124, EC 2.1.1.250). Catalysed by trimethylamine---corrinoid protein Co-methyltransferase: PL335_06925.
- D-Altronate <=> 2-Dehydro-3-deoxy-D-gluconate. D-Altronate <=> 2-Dehydro-3-deoxy-D-gluconate + H2O (R01540, EC 4.2.1.7). Catalysed by altronate dehydratase large subunit: PL335_04945.
- Acetoacetate <=> (R)-3-Hydroxybutanoate. (R)-3-Hydroxybutanoate + NAD+ <=> Acetoacetate + NADH + H+ (R01361, EC 1.1.1.30). Catalysed by 3-hydroxybutyrate dehydrogenase: PL335_07115.
- 3-Aminopropanal <=> beta-Alanine. 3-Aminopropanal + NAD+ + H2O <=> beta-Alanine + NADH + H+ (R00904, EC 1.2.1.3). Catalysed by aldehyde dehydrogenase (NAD+): PL335_02045, PL335_06570, PL335_16315.
- 1D-myo-Inositol 3-phosphate <=> myo-Inositol. 1D-myo-Inositol 3-phosphate + H2O <=> myo-Inositol + Orthophosphate (R01187, EC 3.1.3.25). Catalysed by myo-inositol-1(or 4)-monophosphatase: PL335_01770, PL335_10320.
- Agmatine <=> Putrescine. Agmatine + H2O <=> Putrescine + Urea (R01157, EC 3.5.3.11). Catalysed by agmatinase: speB (PL335_08330).
- gamma-L-Glutamylputrescine <=> gamma-Glutamyl-gamma-aminobutyraldehyde. gamma-L-Glutamylputrescine + H2O + Oxygen <=> gamma-Glutamyl-gamma-aminobutyraldehyde + Ammonia + Hydrogen peroxide (R07415, EC 1.4.3.-). Catalysed by gamma-glutamylputrescine oxidase: PL335_04670, PL335_12325.
- 5-Hydroxy-L-tryptophan <=> Serotonin. 5-Hydroxy-L-tryptophan <=> Serotonin + CO2 (R02701, EC 4.1.1.28). Catalysed by aromatic-L-amino-acid/L-tryptophan decarboxylase: PL335_09530.
- 3,4-Dihydroxy-L-phenylalanine <=> Dopamine. 3,4-Dihydroxy-L-phenylalanine <=> Dopamine + CO2 (R02080, EC 4.1.1.28). Catalysed by aromatic-L-amino-acid/L-tryptophan decarboxylase: PL335_09530.
- Sulfate <=> Adenylyl sulfate. ATP + Sulfate <=> Diphosphate + Adenylyl sulfate (R00529, EC 2.7.7.4). Catalysed by sulfate adenylyltransferase: PL335_03350.
